Organism: Rattus norvegicus
Category: Metabolic

## Description
A triglyceride (TG, triacylglycerol, TAG, or triacylglyceride) is an ester derived from glycerol and three fatty acids. Triglycerides are the main constituents of body fat in humans and other animals, as well as vegetable fat. They are also present in the blood to enable the bidirectional transference of adipose fat and blood glucose from the liver, and are a major component of human skin oils (Wikipedia). De novo biosynthesis of triglycerides is also known as the phosphatidic acid pathway, and it is mainly associated with the liver and adipose tissue. All membrane-localized enzymes are coloured dark green in the image. First, dihydroxyacetone phosphate (or glycerone phosphate) from glycolysis is used by the cytosolic enzyme glycerol-3-phosphate dehydrogenase [NAD(+)] to synthesize sn-glycerol 3-phosphate. Second, the mitochondrial outer membrane enzyme glycerol-3-phosphate acyltransferase esterifies an acyl-group to the sn-1 position of sn-glycerol 3-phosphate to form 1-acyl-sn-glycerol 3-phosphate (lysophosphatidic acid or LPA). The next three steps are localized to the endoplasmic reticulum membrane. The enzyme 1-acyl-sn-glycerol-3-phosphate acyltransferase converts LPA into phosphatidic acid (1,2-diacyl-sn-glycerol 3-phosphate) by esterifying an acyl-group to the sn-2 position of the glycerol backbone. Next, magnesium-dependent phosphatidate phosphatase catalyzes the conversion of phosphatidic acid into diacylglycerol. Last, the enzyme diacylglycerol O-acyltransferase synthesizes triacylglycerol from diacylglycerol and a fatty acyl-CoA.

## Reactions
1. NADH + Dihydroxyacetone phosphate + Hydrogen Ion => NAD + Glycerol 3-phosphate; enzyme: Glycerol-3-phosphate dehydrogenase [NAD(+)], cytoplasmic (Gpd1l)
2. alpha-Linolenoyl-CoA + Glycerol 3-phosphate => Coenzyme A + LPA(18:3(9Z,12Z,15Z)/0:0); enzyme: Glycerol-3-phosphate acyltransferase 2, mitochondrial (Gpat2)
3. Transport: LPA(18:3(9Z,12Z,15Z)/0:0) [Mitochondrial Outer Membrane] => LPA(18:3(9Z,12Z,15Z)/0:0) [Endoplasmic Reticulum Membrane]
4. Dihomo-gamma-Linolenoyl-CoA + LPA(18:3(9Z,12Z,15Z)/0:0) => Coenzyme A + PA(18:3(9Z,12Z,15Z)/20:3(8Z,11Z,14Z)); enzyme: 1-acylglycerol-3-phosphate O-acyltransferase 1
5. Water + PA(18:3(9Z,12Z,15Z)/20:3(8Z,11Z,14Z)) => DG(18:3(9Z,12Z,15Z)/20:3(8Z,11Z,14Z)/0:0) + Phosphate; enzyme: Lipin 2
6. DG(18:3(9Z,12Z,15Z)/20:3(8Z,11Z,14Z)/0:0) + Adrenoyl-CoA => Coenzyme A + TG(18:3(9Z,12Z,15Z)/20:3(8Z,11Z,14Z)/22:4(7Z,10Z,13Z,16Z)); enzyme: Diacylglycerol O-acyltransferase (Dgat1)

## Linked pathways
Glycolysis via Dihydroxyacetone phosphate

## Proteins
Glycerol-3-phosphate dehydrogenase [NAD(+)] (Gpd1l, D3ZAP9); Glycerol-3-phosphate acyltransferase 2, mitochondrial (Gpat2, D3ZI76); 1-acylglycerol-3-phosphate O-acyltransferase 1; Lipin 2; Diacylglycerol O-acyltransferase 1 (Dgat1, Q9ERM3)

## Metabolites
Adrenoyl-CoA; Coenzyme A; DG(18:3(9Z,12Z,15Z)/20:3(8Z,11Z,14Z)/0:0); Dihomo-gamma-Linolenoyl-CoA; Dihydroxyacetone phosphate; Glycerol 3-phosphate; Hydrogen Ion; LPA(18:3(9Z,12Z,15Z)/0:0); NAD; NADH; PA(18:3(9Z,12Z,15Z)/20:3(8Z,11Z,14Z)); Phosphate; TG(18:3(9Z,12Z,15Z)/20:3(8Z,11Z,14Z)/22:4(7Z,10Z,13Z,16Z)); Water; alpha-Linolenoyl-CoA

Pathway: De Novo Triacylglycerol Biosynthesis TG(18:3(9Z,12Z,15Z)/20:3(8Z,11Z,14Z)/22:4(7Z,10Z,13Z,16Z)) (SMP0091201, PW092221)